# Cardiolipin Biosynthesis CL(i-15:0/i-16:0/i-18:0/i-21:0) (SMP0449155)

Organism: Homo sapiens
Category: Metabolite Pathway / Metabolic

## Summary
Cardiolipin (CL) is an important component of the inner mitochondrial membrane where it constitutes about 20% of the total lipid composition. It is essential for the optimal function of numerous enzymes that are involved in mitochondrial energy metabolism (Wikipedia). Cardiolipin biosynthesis occurs mainly in the mitochondria, but there also exists an alternative synthesis route for CDP-diacylglycerol that takes place in the endoplasmic reticulum. This second route may supplement this pathway. All membrane-localized enzymes are coloured dark green in the image. First, dihydroxyacetone phosphate (or glycerone phosphate) from glycolysis is used by the cytosolic enzyme glycerol-3-phosphate dehydrogenase [NAD(+)] to synthesize sn-glycerol 3-phosphate. Second, the mitochondrial outer membrane enzyme glycerol-3-phosphate acyltransferase esterifies an acyl-group to the sn-1 position of sn-glycerol 3-phosphate to form 1-acyl-sn-glycerol 3-phosphate (lysophosphatidic acid or LPA). Third, the enzyme 1-acyl-sn-glycerol-3-phosphate acyltransferase converts LPA into phosphatidic acid (PA or 1,2-diacyl-sn-glycerol 3-phosphate) by esterifying an acyl-group to the sn-2 position of the glycerol backbone. PA is then transferred to the inner mitochondrial membrane to continue cardiolipin synthesis. Fourth, magnesium-dependent phosphatidate cytidylyltransferase catalyzes the conversion of PA into CDP-diacylglycerol. Fifth, CDP-diacylglycerol--glycerol-3-phosphate 3-phosphatidyltransferase synthesizes phosphatidylglycerophosphate (PGP). Sixth, phosphatidylglycerophosphatase and protein-tyrosine phosphatase dephosphorylates PGP to form phosphatidylglycerol (PG). Last, cardiolipin synthase catalyzes the synthesis of cardiolipin by transferring a phosphatidyl group from a second CDP-diacylglycerol to PG. It requires a divalent metal cation cofactor.

## References
PMID 16678169, PMID 21173190, PMID 18238778, PMID 16460752, PMID 24549054, PMID 7772607, PMID 14702039, PMID 17974005